bin_140 (David-Lee86/min-com-choc): Reactions with no subsystem (part 1 of 4)
Organism: an organism or community that the file does not name
594 reactions and 507 genes.

reaction | equation | compartment | EC | gene rule | PMID
GTP:cytidine 5'-phosphotransferase | cytidine + GTP => H+ + CMP + GDP | cytosol | - | bin_140_contig82_14956_15591_- | -
1,3-diphosphoglycerate phosphatase | H2O + an acyl phosphate <=> phosphate + a carboxylate + H+ | cytosol | - | bin_140_contig94_2605_2877_- | -
cis-Δ21-39-hydroxy-40-methyl-C59:1-[acp] reductase | S-adenosyl-L-methionine + a cis-delta21-39-oxo-40-methyl-C59:1-[acp] => a cis-keto-C60-meroacyl-[acp] + S-adenosyl-L-homocysteine + H+ | cytosol | - | bin_140_contig64_3777_4400_+ | -
R4-RXN | an organic hydroperoxide + NADH + H+ => an alcohol + H2O + NAD+ | cytosol | - | bin_140_contig97_5437_5937_+ | -
2-Dehydro-3-deoxy-D-gluconate:NAD+ 5-oxidoreductase | 2-dehydro-3-deoxy-D-gluconate + NAD+ <=> 3-deoxy-D-glycero-2,5-hexodiulosonate + NADH + H+ | cytosol | - | bin_140_contig46_3936_4706_+ | -
E. coli exonuclease V | a double stranded DNA + H2O => a 5'-phosphooligonucleotide | cytosol | - | (bin_140_contig20_6007_7020_-) or (bin_140_contig20_4703_5992_-) or (bin_140_contig20_4491_4688_-) | -
RXN-20691 | a reduced + NAD+ => an oxidized + NADH + H+ | cytosol | - | - | -
Peptidylproline cis-trans-isomerase | a [protein]-L-proline (ω = 180) <=> a [protein]-L-proline (ω = 0) | cytosol | - | (bin_140_contig94_1219_1809_-) or (bin_140_contig54_16144_17103_+) | -
RXN0-6372 | D-glucono-1,5-lactone [extracellular] + 2 e- [cytosol] + 2 H+ [extracellular] => D-glucopyranose [extracellular] | several | - | - | -
transport of β-D-glucose by PTS | an [HPr protein]-Nπ-phospho-L-histidine [cytosol] + D-glucopyranose [extracellular] => D-glucopyranose 6-phosphate [cytosol] + an [HPr]-L-histidine [cytosol] | several | - | bin_140_contig68_60042_62057_+ | -
RXN-14819 | D-glucopyranose 6-phosphate + NAD(P)+ => 6-phospho D-glucono-1,5-lactone + NAD(P)H + H+ | cytosol | - | bin_140_contig68_49918_51378_- | -
RXN-14014 | (S)-2,3,4,5-tetrahydrodipicolinate + NAD(P)+ + H2O <=> (2S,4S)-4-hydroxy-2,3,4,5-tetrahydrodipicolinate + NAD(P)H + H+ | cytosol | - | bin_140_contig12_349_870_- | -
L-Aspartate-4-semialdehyde hydro-lyase (adding pyruvate and | pyruvate + L-aspartate 4-semialdehyde <=> (2S,4S)-4-hydroxy-2,3,4,5-tetrahydrodipicolinate + H2O + H+ | cytosol | - | (bin_140_contig12_926_1402_-) or (bin_140_contig12_1444_1800_-) | -
NAD(P)H dehydrogenase (quinone) | NAD(P)H + phylloquinone + H+ => NAD(P)+ + phylloquinol | cytosol | - | bin_140_contig70_51595_52809_+ | -
NAD(P)H dehydrogenase (quinone) | a quinone + NAD(P)H + H+ <=> a quinol + NAD(P)+ | cytosol | - | bin_140_contig70_51595_52809_+ | -
NAD(P)H dehydrogenase (plastoquinone) | a plastoquinone + NAD(P)H + H+ <=> a plastoquinol + NAD(P)+ | cytosol | - | bin_140_contig70_51595_52809_+ | -
RXN-16333 | NAD(P)+ + H+ + 2 e- => NAD(P)H | cytosol | - | - | -
NAD(P)H dehydrogenase (quinone) | an electron-transfer quinone + NAD(P)H + H+ => an electron-transfer quinol + NAD(P)+ | cytosol | - | bin_140_contig70_51595_52809_+ | -
RXN-20992 | 2 an electron-transfer quinol [cytosol] + 4 H+ [cytosol] + dioxygen [cytosol] => 2 an electron-transfer quinone [cytosol] + 4 H+ [extracellular] + 2 H2O [cytosol] | several | - | (bin_140_contig27_3128_4624_+) or (bin_140_contig74_2_217_+) or (bin_140_contig27_4624_5016_+) | -
RXN0-5259 | an electron-transfer quinone + 2 H+ + 2 e- => an electron-transfer quinol | cytosol | - | - | -
RXN-14971 | an electron-transfer quinone + succinate <=> an electron-transfer quinol + fumarate | cytosol | - | bin_140_contig70_6503_7897_- | -
Malate dehydrogenase (ubiquinone 8 as acceptor) | an electron-transfer quinone + (S)-malate <=> an electron-transfer quinol + oxaloacetate | cytosol | - | (bin_140_contig46_7006_7836_+) or (bin_140_contig46_6335_7024_+) | -
Oxaloacetate carboxy-lyase | oxaloacetate + H+ => pyruvate + CO2 | cytosol | - | - | -
pyruvate:thiamin diphosphate acetaldehydetransferase (decarboxylating) | H+ + pyruvate + thiamine diphosphate => 2-(α-hydroxyethyl)thiamine diphosphate + CO2 | cytosol | - | - | -
2-(α-hydroxyethyl)-TPP:[dihydrolipoyllysine-residue acetyltransferase]-lipoyllysine acetyltransferase | 2-(α-hydroxyethyl)thiamine diphosphate + a [pyruvate dehydrogenase E2 protein] N6-lipoyl-L-lysine => a [pyruvate dehydrogenase E2 protein] N6-S-acetyldihydrolipoyl-L-lysine + thiamine diphosphate | cytosol | - | - | -
2-aceto-2-hydroxy-butyrate synthase | H+ + pyruvate + 2-oxobutanoate <=> (S)-2-aceto-2-hydroxybutanoate + CO2 | cytosol | - | bin_140_contig71_77385_79076_- | -
RXN0-5261 | pyruvate + 2 H+ + 2 e- => (R)-lactate | cytosol | - | - | -
D-lactate dehydrogenase | a ubiquinone + (R)-lactate => a ubiquinol + pyruvate | cytosol | - | bin_140_contig96_4846_6525_+ | -
Pyruvate:oxygen 2-oxidoreductase (phosphorylating) | H+ + pyruvate + phosphate + dioxygen => acetyl phosphate + CO2 + hydrogen peroxide | cytosol | - | bin_140_contig32_4268_5983_+ | -
D-fructose-6-phosphate D-erythrose-4-phosphate-lyase (adding phosphate, acetyl-phosphate-forming) | phosphate + β-D-fructofuranose 6-phosphate <=> H2O + D-erythrose 4-phosphate + acetyl phosphate | cytosol | - | bin_140_contig71_61897_64446_- | -
RXN-17634 | an S-(1-hydroxy-2-oxopropyl)-[protein]-L-cysteine + H2O <=> a [protein]-L-cysteine + (R)-lactate + H+ | cytosol | - | (bin_140_contig14_2558_2716_+) or (bin_140_contig14_2205_2555_+) | -
RXN-17630 | an Nω-(1-hydroxy-2-oxopropyl)-[protein]-L-arginine + H2O <=> a [protein]-L-arginine + (R)-lactate + H+ | cytosol | - | (bin_140_contig14_2558_2716_+) or (bin_140_contig14_2205_2555_+) | -
RXN-22604 | (R)-lactate + H+ <=> (R)-lactic acid | cytosol | - | - | -
LacR | (R)-lactic acid <=> (S)-lactic acid | cytosol | - | - | -
RXN-20917 | an electron-transfer quinone + (R)-lactate => an electron-transfer quinol + pyruvate | cytosol | - | bin_140_contig96_4846_6525_+ | -
RXN-20155 | a [protein] S-acetyl-L-cysteine + acetyl-CoA <=> acetoacetyl-CoA + a [protein]-L-cysteine | cytosol | - | - | -
(S)-3-Hydroxybutanoyl-CoA:NADP+ oxidoreductase | acetoacetyl-CoA + NADPH + H+ => (S)-3-hydroxybutanoyl-CoA + NADP+ | cytosol | - | (bin_140_contig11_8899_9447_+) or (bin_140_contig11_9816_10031_+) or (bin_140_contig44_833_1492_+) or (bin_140_contig11_9488_9787_+) or (bin_140_contig44_3_425_+) | -
Acetyl-CoA:acetyl-CoA C-acetyltransferase | 2 acetyl-CoA <=> acetoacetyl-CoA + CoA | cytosol | - | bin_140_contig71_12294_13676_- | -
(S)-3-Hydroxy-3-methylglutaryl-CoA acetoacetyl-CoA-lyase | acetoacetyl-CoA + H2O + acetyl-CoA <=> H+ + CoA + (S)-3-hydroxy-3-methylglutaryl-CoA | cytosol | - | (bin_140_contig37_8947_9432_+) or (bin_140_contig37_9476_9889_+) | -
RXN-20154 | acetyl-CoA + a [protein]-L-cysteine <=> a [protein] S-acetyl-L-cysteine + CoA | cytosol | - | - | -
(S)-malate:NAD+ oxidoreductase | (S)-malate + NAD+ <=> oxaloacetate + NADH + H+ | cytosol | - | - | -
(3S)-Citryl-CoA oxaloacetate-lyase | (3S)-citryl-CoA <=> oxaloacetate + acetyl-CoA | cytosol | - | bin_140_contig77_12917_13831_- | -
acetyl-CoA:enzyme N6-(dihydrolipoyl)lysine S-acetyltransferase | acetyl-CoA + dihydrolipoamide => CoA + S-acetyldihydrolipoamide | cytosol | - | bin_140_contig63_30881_32215_+ | -
spermidine N8-acetyltransferase | acetyl-CoA + spermidine <=> N8-acetylspermidine + H+ + CoA | cytosol | - | (bin_140_contig15_14211_14516_-) or (bin_140_contig15_13987_14187_-) | -
Spermidine acetyltransferase | acetyl-CoA + spermidine <=> N1-acetylspermidine + H+ + CoA | cytosol | - | (bin_140_contig15_14211_14516_-) or (bin_140_contig15_13987_14187_-) | -
RXN-19536 | acetyl-CoA + propane-1,3-diamine => N-(3-aminopropyl)acetamide + CoA + H+ | cytosol | - | (bin_140_contig15_14211_14516_-) or (bin_140_contig15_13987_14187_-) | -
acetyl-CoA:alkane-alpha,omega-diamine N-acetyltransferase | acetyl-CoA + an aliphatic α,ω-diamine => N-acetyl-diamine + CoA + H+ | cytosol | - | (bin_140_contig15_14211_14516_-) or (bin_140_contig15_13987_14187_-) | -
diamine transaminase | acetyl-CoA + spermine <=> N1-acetylspermine + CoA + H+ | cytosol | - | (bin_140_contig15_14211_14516_-) or (bin_140_contig15_13987_14187_-) | -
Acetyl-CoA:alkane-alpha,omega-diamine N-acetyltransferase | acetyl-CoA + putrescine => N-acetylputrescine + CoA + H+ | cytosol | - | (bin_140_contig15_14211_14516_-) or (bin_140_contig15_13987_14187_-) | -
Acetyl-CoA:acetyl-CoA C-acetyltransferase | butanoyl-CoA + acetyl-CoA <=> 3-oxohexanoyl-CoA + CoA | cytosol | - | bin_140_contig71_12294_13676_- | -
Acetyl-CoA:citrate CoA-transferase | acetyl-CoA + citrate <=> acetate + (3S)-citryl-CoA | cytosol | - | (bin_140_contig77_12346_12927_-) or (bin_140_contig77_11390_12346_-) | -
N-acetylglucosamine-6-phosphate deacetylase | H2O + N-acetyl-D-galactosamine 6-phosphate <=> D-galactosamine 6-phosphate + acetate | cytosol | - | (bin_140_contig80_10878_11732_+) or (bin_140_contig80_11735_12553_+) | -
N6-Acetyl-LL-2,6-diaminoheptanedioate amidohydrolase | H2O + N-acetyl-L,L-2,6-diaminopimelate <=> L,L-diaminopimelate + acetate | cytosol | - | (bin_140_contig12_1787_2350_-) or (bin_140_contig12_2706_2990_-) | -
RXN-22319 | acetic acid <=> acetate + H+ | cytosol | - | - | -
N-Succinyl-LL-2,6-diaminoheptanedioate amidohydrolase | H2O + N-succinyl-L,L-2,6-diaminopimelate <=> L,L-diaminopimelate + succinate | cytosol | - | (bin_140_contig9_6299_6622_+) or (bin_140_contig84_23428_24564_+) or (bin_140_contig9_7066_7236_+) or (bin_140_contig76_1694_2002_-) or (bin_140_contig76_2176_3105_-) or (bin_140_contig9_6088_6243_+) | -
RXN-15378 | caldariellaquinone + succinate => caldariellaquinol + fumarate | cytosol | - | bin_140_contig70_6503_7897_- | -
RXN-22643 | glutathione + fumarate => S-(2-succinyl)-glutathione | cytosol | - | - | -
RXN-22606 | L-cysteine + fumarate => S-(2-succinyl)-L-cysteine | cytosol | - | - | -
RXN-14963 | a rhodoquinol + fumarate => a rhodoquinone + succinate | cytosol | - | bin_140_contig70_6503_7897_- | -
RXN-14962 | a rhodoquinone + 2 H+ + 2 e- => a rhodoquinol | cytosol | - | - | -
RXN-21393 | menaquinone-9 + succinate => menaquinol-9 + fumarate | cytosol | - | bin_140_contig70_6503_7897_- | -
RXN-21392 | 2 menaquinol-9 [cytosol] + 4 H+ [cytosol] + dioxygen [cytosol] => 2 menaquinone-9 [cytosol] + 4 H+ [extracellular] + 2 H2O [cytosol] | several | - | (bin_140_contig27_3128_4624_+) or (bin_140_contig74_2_217_+) or (bin_140_contig27_4624_5016_+) | -
RXN-21413 | menaquinone-9 [cytosol] + 2 H+ [extracellular] + 2 e- [cytosol] => menaquinol-9 [cytosol] | several | - | - | -
RXN-21415 | menaquinone-9 [cytosol] + 5 H+ [cytosol] + NADH [cytosol] => 4 H+ [extracellular] + menaquinol-9 [cytosol] + NAD+ [cytosol] | several | - | bin_140_contig70_51595_52809_+ | -
RXN-21557 | menaquinone-9 + (S)-malate => menaquinol-9 + oxaloacetate | cytosol | - | (bin_140_contig46_7006_7836_+) or (bin_140_contig46_6335_7024_+) | -
RXNI-3 | (S)-malate + a menaquinone <=> oxaloacetate + a menaquinol | cytosol | - | (bin_140_contig46_7006_7836_+) or (bin_140_contig46_6335_7024_+) | -
cytochrome aa3-600 oxidase | 2 a menaquinol [cytosol] + 4 H+ [cytosol] + dioxygen [cytosol] => 2 a menaquinone [cytosol] + 4 H+ [extracellular] + 2 H2O [cytosol] | several | - | (bin_140_contig27_3128_4624_+) or (bin_140_contig74_2_217_+) or (bin_140_contig27_4624_5016_+) | -
RXN0-6554 | (S)-dihydroorotate + a menaquinone => orotate + a menaquinol | cytosol | - | bin_140_contig54_10029_10964_+ | -
FRD | a menaquinol + fumarate <=> a menaquinone + succinate | cytosol | - | bin_140_contig70_6503_7897_- | -
TRANS-RXN0-234 | a menaquinone + 2 H+ + 2 e- => a menaquinol | cytosol | - | - | -
TRANS-RXN0-234 | a menaquinone [cytosol] + 2 H+ [extracellular] + 2 e- [cytosol] => a menaquinol [cytosol] | several | - | - | -
succinate dehydrogenase (ubiquinone-6), mitochondrial | ubiquinone-6 + succinate => ubiquinol-6 + fumarate | cytosol | - | bin_140_contig70_6503_7897_- | -
(S)-Malate hydro-lyase | (S)-malate <=> fumarate + H2O | cytosol | - | (bin_140_contig25_12968_13252_+) or (bin_140_contig70_7902_9293_-) or (bin_140_contig25_13372_14001_+) | -
RXN0-5245 | fumarate + 2 H+ + 2 e- => succinate | cytosol | - | - | -
Succinate-semialdehyde:NADP+ oxidoreductase | succinate semialdehyde + NADP+ + H2O <=> succinate + NADPH + 2 H+ | cytosol | - | (bin_140_contig75_1_705_+) or (bin_140_contig82_34002_34688_-) or (bin_140_contig82_34736_35473_-) | -
Succinate-semialdehyde:NAD+ oxidoreductase | succinate semialdehyde + NAD(P)+ + H2O <=> NAD(P)H + succinate + 2 H+ | cytosol | - | (bin_140_contig75_1_705_+) or (bin_140_contig82_34002_34688_-) or (bin_140_contig82_34736_35473_-) | -
5-methyltetrahydrofolate:NAD+ oxidoreductase | a 5-methyltetrahydrofolate + NAD(P)+ <=> a 5,10-methylenetetrahydrofolate + NAD(P)H + H+ | cytosol | - | (bin_140_contig83_6584_7039_+) or (bin_140_contig83_6150_6527_+) | -
S-aminomethyldihydrolipoylprotein:(6S)-tetrahydrofolate aminomethyltransferase (ammonia-forming) | a [glycine-cleavage complex H protein] N6-aminomethyldihydrolipoyl-L-lysine + a tetrahydrofolate <=> a [glycine-cleavage complex H protein] N6-dihydrolipoyl-L-lysine + a 5,10-methylenetetrahydrofolate + ammonium | cytosol | - | - | -
RXN-8629 | a [glycine-cleavage complex H protein] N6-dihydrolipoyl-L-lysine + NAD+ <=> a [glycine-cleavage complex H protein] N6-[(R)-lipoyl]-L-lysine + NADH + H+ | cytosol | - | (bin_140_contig63_32220_32531_+) or (bin_140_contig63_32580_33632_+) | -
P-protein | glycine + a [glycine-cleavage complex H protein] N6-[(R)-lipoyl]-L-lysine + H+ <=> a [glycine-cleavage complex H protein] N6-aminomethyldihydrolipoyl-L-lysine + CO2 | cytosol | - | - | -
protein-disulfide reductase (NAD(P)) | a protein with a disulfide bond + NAD(P)H + H+ => a protein with reduced L-cysteine residues + NAD(P)+ | cytosol | - | bin_140_contig97_26335_26652_+ | -
shikimate 3-dehydrogenase (NADP+) | shikimate + NAD(P)+ => 3-dehydroshikimate + NAD(P)H + H+ | cytosol | - | (bin_140_contig52_1043_1435_+) or (bin_140_contig89_18271_19068_+) | -
protein-disulfide reductase | a [disulfide-bond carrier protein] carrying a disulfide bond + a protein with reduced L-cysteine residues => a [disulfide-bond carrier protein] with reduced L-cysteine residues + a protein with a disulfide bond | cytosol | - | bin_140_contig97_26335_26652_+ | -
RXN0-6490 | orotate + 2 H+ + 2 e- => (S)-dihydroorotate | cytosol | - | - | -
dihydroorotate dehydrogenase | a ubiquinone + (S)-dihydroorotate => a ubiquinol + orotate | cytosol | - | bin_140_contig54_10029_10964_+ | -
RXN-16329 | oxaloacetate + 2 H+ + 2 e- => (S)-malate | cytosol | - | - | -
RXN-21404 | menaquinone-9 + 2 H+ + 2 e- => menaquinol-9 | cytosol | - | - | -
L-2,4-diaminobutyrate acetyltransferase | L-2,4-diaminobutanoate + acetyl-CoA <=> H+ + (2S)-4-acetamido-2-aminobutanoate + CoA | cytosol | - | bin_140_contig55_17040_17549_+ | -
acetyl-CoA:ribosomal-protein-L-alanine N-acetyltransferase | acetyl-CoA + an N-terminal L-alanyl-[S18 protein of 30S ribosome] => an N-terminal N-acetyl-L-alanyl-[S18 protein of 30S ribosome] + CoA + H+ | cytosol | - | (bin_140_contig96_6611_7138_-) or (bin_140_contig68_67995_68387_+) or (bin_140_contig55_17040_17549_+) or (bin_140_contig55_27984_28415_-) or (bin_140_contig55_28416_29015_-) | -
RXN-18434 | an N-terminal L-alanyl-[S5 protein of 30S ribosome] + acetyl-CoA => an N-terminal N-acetyl-L-alanyl-[S5 protein of 30S ribosome] + CoA + H+ | cytosol | - | (bin_140_contig96_6611_7138_-) or (bin_140_contig68_67995_68387_+) or (bin_140_contig55_27984_28415_-) or (bin_140_contig55_17040_17549_+) or (bin_140_contig55_28416_29015_-) | -
Acetyl-CoA:carbon-dioxide ligase (ADP-forming) | ATP + acetyl-CoA + hydrogencarbonate => ADP + phosphate + malonyl-CoA + H+ | cytosol | - | (bin_140_contig10_2431_2721_+) or (bin_140_contig10_1331_1573_+) or (bin_140_contig10_1920_2444_+) or (bin_140_contig10_1651_1884_+) or (bin_140_contig10_1078_1290_+) or (bin_140_contig10_2718_3263_+) or (bin_140_contig10_3263_4045_+) | -
RXN-20490 | malonyl-CoA + a holo [PedD acyl-carrier protein] => CoA + a malonyl-[PedD acyl-carrier protein] | cytosol | - | bin_140_contig84_791_1468_- | -
RXN-20482 | malonyl-CoA + a holo [BryP acyl-carrier protein] => CoA + a malonyl-[BryP acyl-carrier protein] | cytosol | - | bin_140_contig84_791_1468_- | -
RXN185E-16 | an [MbtD non-ribosomal peptide synthase] + malonyl-CoA => CoA + a malonyl-[MbtD non-ribosomal peptide synthase] | cytosol | - | bin_140_contig84_791_1468_- | -
RXN-20481 | malonyl-CoA + a holo [BryU acyl-carrier protein] => CoA + a malonyl-[BryU acyl-carrier protein] | cytosol | - | bin_140_contig84_791_1468_- | -
RXN-20498 | malonyl-CoA + a holo [PedN acyl-carrier protein] => CoA + a malonyl[PedN acyl-carrier protein] | cytosol | - | bin_140_contig84_791_1468_- | -
RXN-12561 | propanoyl-CoA + acetyl-CoA <=> 3-oxopentanoyl-CoA + CoA | cytosol | - | bin_140_contig71_12294_13676_- | -
RXN0-5259 | an electron-transfer quinone [cytosol] + 2 H+ [extracellular] + 2 e- [cytosol] => an electron-transfer quinol [cytosol] | several | - | - | -
RXN1YI0-23 | 4 H+ [extracellular] + dioxygen [extracellular] + 2 a plastoquinol [cytosol] => 4 H+ [cytosol] + 2 H2O [extracellular] + 2 a plastoquinone [cytosol] | several | - | - | -
NAD(P)H dehydrogenase (quinone) | H+ [extracellular] + NADH [extracellular] + a plastoquinone [cytosol] => NAD+ [extracellular] + a plastoquinol [cytosol] | several | - | bin_140_contig70_51595_52809_+ | -
RXN-12648 | a plastoquinone [cytosol] + 2 e- [cytosol] + 2 H+ [extracellular] => a plastoquinol [cytosol] | several | - | - | -
RXN1YI0-14 | succinate [extracellular] + a plastoquinone [cytosol] => fumarate [extracellular] + a plastoquinol [cytosol] | several | - | bin_140_contig70_6503_7897_- | -
RXN1YI0-24 | fumarate [extracellular] + 2 H+ [extracellular] + 2 e- [cytosol] => succinate [extracellular] | several | - | - | -
TQO | 2 thiosulfate + a quinone <=> tetrathionate + a quinol | cytosol | - | (bin_140_contig26_10517_10969_+) or (bin_140_contig78_33252_33557_-) or (bin_140_contig12_8080_8565_-) | -
RXN-16998 | α-D-glucose 1,6-bisphosphate + a phosphoglucomutase <=> D-glucopyranose 6-phosphate + a phosphorylated phosphoglucomutase | cytosol | - | - | -
D-Glucose-6-phosphate phosphohydrolase | D-glucopyranose 6-phosphate + H2O => D-glucopyranose + phosphate | cytosol | - | - | -
RXN-16997 | a phosphorylated phosphoglucomutase + α-D-glucopyranose 1-phosphate <=> α-D-glucose 1,6-bisphosphate + a phosphoglucomutase | cytosol | - | - | -
phosphoenolpyruvate sugar phosphotransferase enzyme I | phosphoenolpyruvate + an [HPr]-L-histidine => pyruvate + an [HPr protein]-Nπ-phospho-L-histidine | cytosol | - | bin_140_contig93_6928_8649_- | -
RXN-15160 | an [HPr protein]-Nπ-phospho-L-histidine [cytosol] + α-D-cellobiose [extracellular] => α-D-cellobiose 6'-phosphate [cytosol] + an [HPr]-L-histidine [cytosol] | several | - | (bin_140_contig7_7999_8316_-) or (bin_140_contig7_8354_8677_-) | -
RXN-17355 | a [PTS enzyme I]-Nπ-phospho-L-histidine + an [HPr]-L-histidine => a [PTS enzyme I]-L-histidine + an [HPr protein]-Nπ-phospho-L-histidine | cytosol | - | - | -
RXN-15086 | an [HPr protein]-Nπ-phospho-L-histidine [cytosol] + D-cellobiose [extracellular] => D-cellobiose 6'-phosphate [cytosol] + an [HPr]-L-histidine [cytosol] | several | - | (bin_140_contig7_7999_8316_-) or (bin_140_contig7_8354_8677_-) | -
6-phospho-beta-D-glucosyl-(1,4)-D-glucose glucohydrolase | D-cellobiose 6'-phosphate + H2O => D-glucopyranose 6-phosphate + D-glucopyranose | cytosol | - | (bin_140_contig25_11290_12474_-) or (bin_140_contig32_9623_10336_+) or (bin_140_contig7_8708_9301_-) or (bin_140_contig25_12524_12730_-) or (bin_140_contig32_9016_9402_+) or (bin_140_contig32_9423_9677_+) or (bin_140_contig7_9527_9940_-) | -
TRANS-RXN-169 | an [HPr protein]-Nπ-phospho-L-histidine [cytosol] + D-sorbitol [extracellular] <=> D-sorbitol 6-phosphate [cytosol] + an [HPr]-L-histidine [cytosol] | several | - | (bin_140_contig70_29676_30620_-) or (bin_140_contig70_29256_29660_-) | -
Sorbitol-6-phosphate phosphohydrolase | D-sorbitol 6-phosphate + H2O => D-sorbitol + phosphate | cytosol | - | - | -
D-mannitol PTS permease | an [HPr protein]-Nπ-phospho-L-histidine [cytosol] + D-mannitol [extracellular] <=> D-mannitol 1-phosphate [cytosol] + an [HPr]-L-histidine [cytosol] | several | - | (bin_140_contig39_4211_4423_+) or (bin_140_contig39_411_2051_+) | -
D-Mannitol-1-phosphate phosphohydrolase | H2O + D-mannitol 1-phosphate => phosphate + D-mannitol | cytosol | - | - | -
RXN-15096 | an [HPr protein]-Nπ-phospho-L-histidine [cytosol] + chitobiose [extracellular] => chitobiose 6'-phosphate [cytosol] + an [HPr]-L-histidine [cytosol] | several | - | (bin_140_contig7_7999_8316_-) or (bin_140_contig7_8354_8677_-) | -
transport of chitobiose | an [HPr protein]-Nπ-phospho-L-histidine [cytosol] + N,N'-diacetylchitobiose [extracellular] => N,N'-diacetylchitobiose 6'-phosphate [cytosol] + an [HPr]-L-histidine [cytosol] | several | - | (bin_140_contig7_7999_8316_-) or (bin_140_contig7_8354_8677_-) | -
protein-Npi-phosphohistidine-sucrose phosphotransferase | an [HPr protein]-Nπ-phospho-L-histidine [cytosol] + sucrose [extracellular] => an [HPr]-L-histidine [cytosol] + sucrose 6G-phosphate [cytosol] | several | - | (bin_140_contig32_23677_24174_-) or (bin_140_contig32_22708_23658_-) | -
RXN-15181 | an [HPr protein]-Nπ-phospho-L-histidine [cytosol] + α-chitobiose [extracellular] => α-chitobiose 6'-phosphate [cytosol] + an [HPr]-L-histidine [cytosol] | several | - | (bin_140_contig7_7999_8316_-) or (bin_140_contig7_8354_8677_-) | -
TRANS-RXN-153A | an [HPr protein]-Nπ-phospho-L-histidine [cytosol] + salicin [extracellular] => salicin 6-phosphate [cytosol] + an [HPr]-L-histidine [cytosol] | several | - | bin_140_contig68_60042_62057_+ | -
RXN-15161 | an [HPr protein]-Nπ-phospho-L-histidine [cytosol] + β-D-cellobiose [extracellular] => β-D-cellobiose 6'-phosphate [cytosol] + an [HPr]-L-histidine [cytosol] | several | - | (bin_140_contig7_7999_8316_-) or (bin_140_contig7_8354_8677_-) | -
RXN-15166 | an [HPr protein]-Nπ-phospho-L-histidine [cytosol] + α-maltose [extracellular] => α-maltose 6'-phosphate [cytosol] + an [HPr]-L-histidine [cytosol] | several | - | bin_140_contig85_11095_11319_- | -
RXN-15092 | an [HPr protein]-Nπ-phospho-L-histidine [cytosol] + maltose [extracellular] => maltose 6'-phosphate [cytosol] + an [HPr]-L-histidine [cytosol] | several | - | bin_140_contig85_11095_11319_- | -
RXN-15167 | an [HPr protein]-Nπ-phospho-L-histidine [cytosol] + β-maltose [extracellular] => β-maltose 6'-phosphate [cytosol] + an [HPr]-L-histidine [cytosol] | several | - | bin_140_contig85_11095_11319_- | -
RXN-15083 | an [HPr protein]-Nπ-phospho-L-histidine [cytosol] + D-glucose [extracellular] => D-glucose 6-phosphate [cytosol] + an [HPr]-L-histidine [cytosol] | several | - | bin_140_contig68_60042_62057_+ | -
RXN-15143 | an [HPr protein]-Nπ-phospho-L-histidine [cytosol] + aldehydo-D-glucose [extracellular] => aldehydo-D-glucose 6-phosphate [cytosol] + an [HPr]-L-histidine [cytosol] | several | - | bin_140_contig68_60042_62057_+ | -
TRANS-RXN0-540 | an [HPr protein]-Nπ-phospho-L-histidine [cytosol] + 2-deoxy-D-glucose [extracellular] => an [HPr]-L-histidine [cytosol] + 2-deoxy-D-glucose 6-phosphate [cytosol] | several | - | bin_140_contig68_60042_62057_+ | -
TRANS-RXN-167 | an [HPr protein]-Nπ-phospho-L-histidine [cytosol] + N-Acetyl-D-glucosamine [extracellular] => an [HPr]-L-histidine [cytosol] + N-acetyl-D-glucosamine 6-phosphate [cytosol] | several | - | bin_140_contig68_60042_62057_+ | -
RXN0-7002 | N-monoacetylchitobiose 6'-phosphate + H2O <=> N-acetyl-D-glucosamine 6-phosphate + D-glucosamine | cytosol | - | (bin_140_contig25_11290_12474_-) or (bin_140_contig32_9623_10336_+) or (bin_140_contig7_8708_9301_-) or (bin_140_contig25_12524_12730_-) or (bin_140_contig32_9016_9402_+) or (bin_140_contig32_9423_9677_+) or (bin_140_contig7_9527_9940_-) | -
RXN-15185 | an [HPr protein]-Nπ-phospho-L-histidine [cytosol] + N-acetyl-β-D-glucosamine [extracellular] => N-acetyl-β-D-glucosamine 6-phosphate [cytosol] + an [HPr]-L-histidine [cytosol] | several | - | bin_140_contig68_60042_62057_+ | -
RXN-15184 | an [HPr protein]-Nπ-phospho-L-histidine [cytosol] + N-acetyl-α-D-glucosamine [extracellular] => N-acetyl-α-D-glucosamine 6-phosphate [cytosol] + an [HPr]-L-histidine [cytosol] | several | - | bin_140_contig68_60042_62057_+ | -
RXN-17354 | phosphoenolpyruvate + a [PTS enzyme I]-L-histidine => pyruvate + a [PTS enzyme I]-Nπ-phospho-L-histidine | cytosol | - | - | -
8-OH-5dFl:NADPH oxidoreductase | a reduced factor 420 + NADP+ <=> an oxidized factor 420 + NADPH + H+ | cytosol | - | bin_140_contig68_3524_4207_+ | -
RXN-20693 | 2 glutathione + an organic hydroperoxide => glutathione disulfide + H2O + an alcohol | cytosol | - | bin_140_contig97_5437_5937_+ | -
RXN-15348 | S-sulfanylglutathione + glutathione <=> hydrogen sulfide + glutathione disulfide | cytosol | - | - | -
RXN-10851 | 2 S-sulfanylglutathione + a reduced two electron carrier <=> bisorganyltrisulfane + hydrogen sulfide + an oxidized electron carrier | cytosol | - | - | -
RXN-20697 | a [glutathione-S-transferase]-L-cysteine + glutathione + an oxidized electron carrier => a [glutathione-S-transferase]-(glutathion-S-yl)-L-cysteine + a reduced two electron carrier | cytosol | - | - | -
RXN-20695 | a [1-Cys-peroxiredoxin]-S-hydroxy-L-cysteine + a [glutathione-S-transferase]-(glutathion-S-yl)-L-cysteine + a reduced two electron carrier => a [1-Cys-peroxiredoxin]-(glutathion-S-yl)-L-cysteine + a [glutathione-S-transferase]-L-cysteine + H2O + an oxidized electron carrier | cytosol | - | - | -
RXN-20696 | a [1-Cys-peroxiredoxin]-(glutathion-S-yl)-L-cysteine + glutathione => a [1-Cys-peroxiredoxin]-L-cysteine + glutathione disulfide | cytosol | - | - | -
RXN-20694 | an organic hydroperoxide + a [1-Cys-peroxiredoxin]-L-cysteine => a [1-Cys-peroxiredoxin]-S-hydroxy-L-cysteine + an alcohol | cytosol | - | - | -
RXN-22616 | a [1-Cys-peroxiredoxin]-S-hydroxy-L-cysteine + a reduced thioredoxin => a [1-Cys-peroxiredoxin]-L-cysteine + an oxidized thioredoxin + H2O | cytosol | - | - | -
RXN-22618 | hydrogen peroxide + a [1-Cys-peroxiredoxin]-L-cysteine => a [1-Cys-peroxiredoxin]-S-hydroxy-L-cysteine + H2O | cytosol | - | - | -
FRMsr | L-methionine + an oxidized thioredoxin + H2O <=> L-methionine-(R)-S-oxide + a reduced thioredoxin | cytosol | - | bin_140_contig33_1964_2425_- | -
ADPREDUCT-RXN | a ribonucleoside diphosphate + a reduced thioredoxin => a 2'-deoxyribonucleoside 5'-diphosphate + an oxidized thioredoxin + H2O | cytosol | - | (bin_140_contig74_23360_23746_-) or (bin_140_contig74_23731_25524_-) or (bin_140_contig74_22246_23199_-) | -
MsrA | a [protein]-L-methionine + an oxidized thioredoxin + H2O <=> a protein-L-methionine-(S)-S-oxide + a reduced thioredoxin | cytosol | - | bin_140_contig68_64649_65290_- | -
MsrB | a protein-L-methionine-(R)-S-oxide + a reduced thioredoxin => a [protein]-L-methionine + an oxidized thioredoxin + H2O | cytosol | - | bin_140_contig68_64649_65290_- | -
RXN0-267 | a reduced thioredoxin + hydrogen peroxide => an oxidized thioredoxin + 2 H2O | cytosol | - | bin_140_contig97_5437_5937_+ | -
RXN0-5468 | a reduced thioredoxin + an organic hydroperoxide => an oxidized thioredoxin + H2O + an alcohol | cytosol | - | bin_140_contig97_5437_5937_+ | -
1.11.1.15-RXN | a reduced thioredoxin + an organic hydroperoxide => an oxidized thioredoxin + H2O + an alcohol | cytosol | - | bin_140_contig97_5437_5937_+ | -
RXN0-267 | a reduced thioredoxin + hydrogen peroxide => an oxidized thioredoxin + 2 H2O | cytosol | - | bin_140_contig97_5437_5937_+ | -
RXN0-5468 | a reduced thioredoxin + a [2-Cys peroxiredoxin] with a disulfide bond => an oxidized thioredoxin + a [2-Cys peroxiredoxin] with reduced L-cysteine residues | cytosol | - | - | -
RXN-19953 | a [2-Cys peroxiredoxin] with reduced L-cysteine residues + an organic hydroperoxide => a [2-Cys peroxiredoxin] with hydroxylated L-cysteine + an alcohol | cytosol | - | - | -
RXN-19954 | a [2-Cys peroxiredoxin] with hydroxylated L-cysteine => a [2-Cys peroxiredoxin] with a disulfide bond + H2O | cytosol | - | - | -
RXN-20692 | a [2-Cys peroxiredoxin] with a disulfide bond + a reduced => a [2-Cys peroxiredoxin] with reduced L-cysteine residues + an oxidized | cytosol | - | - | -
RXN-22619 | a [2-Cys peroxiredoxin] with reduced L-cysteine residues + hydrogen peroxide => a [2-Cys peroxiredoxin] with hydroxylated L-cysteine + H2O | cytosol | - | - | -
RXN-20689 | a [lipoyl-carrier protein]-N6-[(R)-dihydrolipoyl]-L-lysine + a [2-Cys peroxiredoxin] with a disulfide bond => a [lipoyl-carrier protein]-N6-[(R)-lipoyl]-L-lysine + a [2-Cys peroxiredoxin] with reduced L-cysteine residues | cytosol | - | - | -
RXN-20688 | a reduced glutaredoxin + a [2-Cys peroxiredoxin] with a disulfide bond => an oxidized glutaredoxin + a [2-Cys peroxiredoxin] with reduced L-cysteine residues | cytosol | - | - | -